Achromobacter xylosoxidans GCA_022488515.1 (cristalzucsd/Achromobacter_xylosoxidans): Glutamate metabolism
Organism: Achromobacter xylosoxidans
6 reactions and 12 genes.
The model file names no subsystems; reactions are grouped by the subsystem or pathway that their identifiers have in BiGG, VMH, KEGG or MetaCyc, so a group may be only a fragment of its pathway.

reaction | equation | compartment | EC | gene rule | PMID
Glutaminase | H2O + L-Glutamine → Ammonium + L-Glutamate | periplasm | 6.3.5.2, 4.3.3.6, 6.3.5.5, 1.4.7.1, 6.3.5.4, 3.5.1.2, 6.3.4.2, 1.4.1.13, 3.5.1.38 | (G_MCH4571587__46__1 and G_MCH4571588__46__1) or G_MCH4576893__46__1 or G_MCH4575211__46__1 or G_MCH4575608__46__1 or G_MCH4574963__46__1 or G_MCH4574962__46__1 or G_MCH4571984__46__1 | -
Glutaminase | L-Glutamine + H2O → Ammonium + L-Glutamate | cytoplasm | 6.3.5.2, 4.3.3.6, 6.3.5.5, 1.4.7.1, 6.3.5.4, 3.5.1.2, 6.3.4.2, 1.4.1.13, 3.5.1.38 | (G_MCH4571587__46__1 and G_MCH4571588__46__1) or G_MCH4576893__46__1 or G_MCH4575211__46__1 or G_MCH4575608__46__1 or G_MCH4574963__46__1 or G_MCH4574962__46__1 or G_MCH4571984__46__1 | -
Glutamate Decarboxylase | H+ + L-Glutamate → 4-Aminobutanoate + CO2 | cytoplasm | 4.1.1.15 | G_MCH4574190__46__1 | -
Glutamate dehydrogenase (NADP) | NADP+ + L-Glutamate + H2O ⇌ 2-Oxoglutarate + H+ + Ammonium + NADPH | cytoplasm | 1.4.1.13, 1.4.1.3, 1.4.1.4 | G_MCH4576668__46__1 or G_MCH4575978__46__1 or (G_MCH4571587__46__1 and G_MCH4571588__46__1) | -
Glutamate synthase (NADPH) | 2-Oxoglutarate + H+ + L-Glutamine + NADPH → NADP+ + 2 L-Glutamate | cytoplasm | 1.4.1.13 | G_MCH4571587__46__1 and G_MCH4571588__46__1 | -
Glutamine synthetase | Ammonium + ATP + L-Glutamate → H+ + ADP + Phosphate + L-Glutamine | cytoplasm | 6.3.1.2 | G_MCH4574715__46__1 | -

Genes: G_MCH4571587__46__1, G_MCH4571588__46__1, G_MCH4576893__46__1, G_MCH4575211__46__1, G_MCH4575608__46__1, G_MCH4574963__46__1, G_MCH4574962__46__1, G_MCH4571984__46__1, G_MCH4574190__46__1, G_MCH4576668__46__1, G_MCH4575978__46__1, G_MCH4574715__46__1